Carbapenem biosynthesis - Streptococcus pneumoniae SPN034183 (serotype 3)
KEGG pathway spnu00332
Organism: Streptococcus pneumoniae SPN034183 (serotype 3) (Prokaryotes > Bacteria > Bacilli > Streptococcus)
Derived from the reference map by orthology, which does not show that the pathway is active here.
Class: Metabolism > Biosynthesis of other secondary metabolites

Reactions
  L-Glutamate => L-Glutamyl 5-phosphate. ATP + L-Glutamate <=> ADP + L-Glutamyl 5-phosphate (R00239, EC 2.7.2.11). Catalysed by glutamate 5-kinase: proB (SPN034183_08340).
  L-Glutamyl 5-phosphate => L-Glutamate 5-semialdehyde. L-Glutamate 5-semialdehyde + Orthophosphate + NADP+ <=> L-Glutamyl 5-phosphate + NADPH + H+ (R03313, EC 1.2.1.41). Catalysed by glutamate-5-semialdehyde dehydrogenase: proA (SPN034183_08350).
